One subsystem of TrL2_transposed_filled_constrained (YahyaFarooqi/AntiGEM), a genome-scale metabolic model of Bacillus subtilis subsp. subtilis str. 168: 5 reactions and 9 genes.
The model file names no subsystems; reactions are grouped by the subsystem or pathway that their identifiers have in BiGG, VMH, KEGG or MetaCyc, so a group may be only a fragment of its pathway.

1. Acyl-CoA dehydrogenase (hexanoyl-CoA), EC 1.3.1.44
   H+ + Trans-Hex-2-enoyl-CoA + NADH -> Hexanoyl-CoA (n-C6:0CoA) + NAD+  (cytosol)
   Genes: acdA or mmgC

2. Acyl-CoA dehydrogenase (butanoyl-CoA), EC 1.3.1.44, 1.3.99.2, 1.3.1.9
   Crotonoyl-CoA + H+ + NADH -> Butanoyl-CoA + NAD+  (cytosol)
   Genes: fadE or mmgC or acdA or ldeJ or ydbM

3. Acyl-CoA dehydrogenase (octanoyl-CoA), EC 1.3.99.3
   H+ + NADH + Trans-Oct-2-enoyl-CoA -> NAD+ + Octanoyl-CoA (n-C8:0CoA)  (cytosol)
   Genes: mmgC or acdA

4. Acyl-CoA dehydrogenase (tetradecanoyl-CoA), EC 1.3.99.3
   H+ + NADH + Trans-Tetradec-2-enoyl-CoA -> NAD+ + Tetradecanoyl-CoA (n-C14:0CoA)  (cytosol)
   Genes: acdA or mmgC

5. Fatty acid  CoA ligase  octadecanoate, EC 6.2.1.3
   ATP + CoA + Octadecanoate (n-C18:0) -> AMP + Diphosphate + Stearyl CoA n C180CoA  (cytosol)
   Genes: lcfB or yhfT or ldeI or lcfA

Subsystem: Fatty Acid Degradation